One subsystem of AGORA2 Escherichia coli KTE81, a genome-scale metabolic model of Escherichia coli KTE81, version 2.01: 24 reactions and 38 genes.

1. aconitase (half-reaction A, Citrate hydro-lyase), EC 4.2.1.3
   Citrate <=> cis-Aconitate + H2O  (cytosol)
   Genes: A1UY_RS17985 or (A1UY_RS12590 and A1UY_RS12590)
   MetaNetX MNXR443

2. aconitase (half-reaction B, Isocitrate hydro-lyase), EC 4.2.1.3
   cis-Aconitate + H2O <=> Isocitrate  (cytosol)
   Genes: A1UY_RS17985 or (A1UY_RS12590 and A1UY_RS12590)
   MetaNetX MNXR30609

3. isocitrate dehydrogenase NAD irreversible
   Isocitrate + NAD+ => 2-Oxoglutarate + CO2 + NADH  (cytosol)

4. 2-oxoglutarate dehydrogenase, EC 1.2.4.2
   2-Oxoglutarate + H+ + Thiamine diphosphate => 3-Carboxy-1-hydroxypropyl-ThPP + CO2  (cytosol)
   Genes: 1182688.3.1375_11.peg or 1182688.3.1376_12.peg or 1182688.3.787_13.peg
   MetaNetX MNXR70375

5. 3-Carboxy-1-hydroxypropyl-ThPP:lipoamide, EC 1.2.4.2
   3-Carboxy-1-hydroxypropyl-ThPP + lipoamide <=> S-Succinyldihydrolipoamide + Thiamine diphosphate  (cytosol)
   Genes: 1182688.3.1375_11.peg or 1182688.3.1376_12.peg or 1182688.3.787_13.peg
   MetaNetX MNXR79613

6. Isocitrate Dehydrogenase (NADP), EC 1.1.1.42
   Isocitrate + NADP+ => 2-Oxoglutarate + CO2 + NADPH  (cytosol)
   Genes: 1182688.3.1797_7.peg

7. Isocitrate lyase, EC 4.1.3.1
   Isocitrate => glyoxylate + Succinate  (cytosol)
   Genes: 1182688.3.241_41.peg
   MetaNetX MNXR31733

8. succinate dehydrogenase
   FAD + Succinate => FADH2 + Fumarate  (cytosol)

9. fumarate reductase, EC 1.3.99.1
   Fumarate + Menaquinol 8 => Menaquinone 8 + Succinate  (cytosol)
   Genes: 1182688.3.406_26.peg or 1182688.3.407_24.peg
   MetaNetX MNXR26704

10. succinate dehydrogenase (irreversible) (menaquinone8)
   Menaquinone 8 + Succinate => Fumarate + Menaquinol 8  (cytosol)
   Genes: 1182688.3.1370_29.peg or 1182688.3.1371_33.peg or 1182688.3.454_27.peg

11. fumarate reductase, EC 1.3.99.1
   2-Demethylmenaquinol 8 + Fumarate => 2-Demethylmenaquinone 8 + Succinate  (cytosol)
   Genes: 1182688.3.406_26.peg or 1182688.3.407_24.peg
   MetaNetX MNXR69006

12. succinate dehydrogenase (irreversible), EC 1.3.5.2
   Ubiquinone-8 + Succinate => Fumarate + Ubiquinol-8  (cytosol)
   Genes: 1182688.3.1370_29.peg or 1182688.3.1371_33.peg or 1182688.3.454_27.peg
   MetaNetX MNXR69008

13. fumarate reductase, EC 1.3.99.1
   Fumarate + Ubiquinol-8 => Ubiquinone-8 + Succinate  (cytosol)

14. succinyl-CoA synthetase (ADP-forming), EC 6.2.1.5
   ATP + CoA + Succinate <=> ADP + phosphate + Succinyl-CoA  (cytosol)
   Genes: 1182688.3.1377_21.peg or 1182688.3.1378_20.peg
   MetaNetX MNXR4958

15. succinyl-CoA:enzyme N6-(dihydrolipoyl)lysine S-succinyltransferase, irreversible
   dihydrolipoamide + Succinyl-CoA => S-Succinyldihydrolipoamide + CoA  (cytosol)
   Genes: 1182688.3.1375_11.peg or 1182688.3.1376_12.peg or 1182688.3.787_13.peg

16. Fumarase, EC 4.2.1.2
   Fumarate + H2O <=> L-malate  (cytosol)
   Genes: 1182688.3.2232_36.peg or 1182688.3.2233_34.peg or 1182688.3.374_35.peg or 1182688.3.392_36.peg
   Rhea 12463; KEGG R01082; MetaNetX MNXR99705

17. (S)-Malate:FAD oxidoreductase, irreversible
   FAD + L-malate => FADH2 + Oxaloacetate  (cytosol)
   Genes: WP_000758077.1 or A1UY_RS08140

18. Malate Dehydrogenase, EC 1.1.1.299, 1.1.1.37
   L-malate + NAD+ <=> H+ + NADH + Oxaloacetate  (cytosol)
   Genes: 1182688.3.1447_38.peg or 1182688.3.3896_38.peg
   Rhea 21435; KEGG R00342; MetaNetX MNXR101439

19. ITP oxaloacetate carboxy lyase adding ITP phosphoenolpyruvate forming, irreversible
   ITP(3-) + Oxaloacetate => CO2 + IDP(3-) + Phosphoenolpyruvate  (cytosol)
   Genes: A1UY_RS01330

20. Oxaloacetate synthase, reversible, EC 2.3.3.1, 2.3.3.3, 4.1.3.7
   Citrate + CoA + H+ <=> Acetyl-CoA + H2O + Oxaloacetate  (cytosol)
   Genes: 1182688.3.1369.peg
   MetaNetX MNXR1298

21. phosphoenolpyruvate carboxykinase, EC 4.1.1.49
   ATP + Oxaloacetate => ADP + CO2 + Phosphoenolpyruvate  (cytosol)
   Genes: A1UY_RS02495

22. malic enzyme (NAD), EC 1.1.1.38
   L-malate + NAD+ => CO2 + NADH + Pyruvate  (cytosol)
   Genes: WP_000433476.1 or A1UY_RS11750
   MetaNetX MNXR3470

23. Citrate Lyase, EC 4.1.3.6
   Citrate => Acetate + Oxaloacetate  (cytosol)
   Genes: A1UY_RS15665 or A1UY_RS15670 or A1UY_RS15660
   Rhea 10763; KEGG R00362; MetaNetX MNXR96731

24. succinate dehyrdogenase, EC 1.3.99.1
   FADH2 + Ubiquinone-8 <=> FAD + Ubiquinol-8  (cytosol)
   Genes: ((A1UY_RS19780 or A1UY_RS15190) and (WP_000775540.1 or A1UY_RS19775 or A1UY_RS15195 or A1UY_RS19540)) or A1UY_RS15205 or A1UY_RS15200
   MetaNetX MNXR84240

Subsystem: Citric acid cycle